626522.3 (emmamglass/bacterialvaginosis_interactions): Exchange and demand reactions
Organism: Alloprevotella tannerae ATCC 51259
114 reactions.

Boundary reactions, extracellular, both ways: N-Acetyl-D-glucosamine1-phosphate; 5-Methyltetrahydrofolate; Ca2+; (2R)-2-azaniumyl-4-{[(2R)-2-azaniumyl-2-carboxylatoethyl]sulfanyl}butanoate; fructoselysine; Canavanine; UDP-N-acetylglucosamine; 3MOP; FADH2; L-ala-L-leu; Farnesylfarnesylgeraniol; H2O; NH3; TPP; dAMP; Na+; Pantoate; Cl-; Sphinganine 1-phosphate; Mg; L-Cystine; gly-L-met; gly-L-asn; L-Prolinylglycine; Ala-Ala; L-alanine-D-glutamate-meso-2,6-diaminoheptanedioate-D-alanine; K+; Farnesyldiphosphate; CMP-KDO; L-ala-L-his; Mn2+; Phytate; Co3+; Tetradecenoyl-CoA; Fe2+; Glycerophosphoglycerol; kdo2-lipid iva; Citrate; Dethiobiotin; H+; Nitrite; methymenaquinol 7; O2; L-Alanine; L-Arginine; L-Asparagine; L-Aspartate; L-Cysteine; L-Glutamine; L-Glutamate; Glycine; L-Histidine; L-Isoleucine; L-Leucine; L-Lysine; L-Methionine; L-Phenylalanine; L-Proline; L-Serine; L-Threonine; L-Tryptophan; L-Tyrosine; L-Valine; D-Glucose; Co2+; UDP-2,3-bis(3-hydroxytetradecanoyl)glucosamine; hexadecanoyl-acp; 4MOP; Agmatine; Putrescine; Succinate; Selenocysteine; PACT; Niacin; LL-2,6-Diaminopimelate; Prephenate; 5-10-Methylenetetrahydrofolate; Galactose; Dephospho-CoA; Quinolinate; fe3; Thymine; Sarcosine; Acetyl-ACP; Dihydropteroate; 3-Methyl-2-oxobutanoate; Glycerophosphoethanolamine; N-Acetylputrescine; Phosphopantetheine; Malonyl-CoA; FAD; 2-Dehydropantoate; octanoate; Selenite; Oxaloacetate; L-Malate; Sulfite; Sulfate; Selenate; 6-hydroxymethyl dihydropterin; N2.

Boundary reactions, cytosol, leaves the system: Biomass.

Boundary reactions, extracellular, leaves the system: Isocitrate; 2-Oxoglutarate; Phosphate; Fumarate; Cytochrome c3+; 1,3-Bisphospho-D-glycerate; UDPglucuronate; Uracil; Formate; UMP; UTP; Dihydroneopterin.